De Novo Triacylglycerol Biosynthesis TG(22:1(13Z)/16:1(9Z)/20:4(8Z,11Z,14Z,17Z)) (PW157720)

Organism: Bos taurus
Category: Metabolic
Propagated by homology from PW024396

Description
A triglyceride (TG, triacylglycerol, TAG, or triacylglyceride) is an ester derived from glycerol and three fatty acids. Triglycerides are the main constituents of body fat in humans and other animals, as well as vegetable fat. They are also present in the blood to enable the bidirectional transference of adipose fat and blood glucose from the liver, and are a major component of human skin oils. (Wikipedia) De novo biosynthesis of triglycerides is also known as the phosphatidic acid pathway, and it is mainly associated with the liver and adipose tissue. All membrane-localized enzymes are coloured dark green in the image. First, dihydroxyacetone phosphate (or glycerone phosphate) from glycolysis is used by the cytosolic enzyme glycerol-3-phosphate dehydrogenase [NAD(+)] to synthesize sn-glycerol 3-phosphate. Second, the mitochondrial outer membrane enzyme glycerol-3-phosphate acyltransferase esterifies an acyl-group to the sn-1 position of sn-glycerol 3-phosphate to form 1-acyl-sn-glycerol 3-phosphate (lysophosphatidic acid or LPA). The next three steps are localized to the endoplasmic reticulum membrane. The enzyme 1-acyl-sn-glycerol-3-phosphate acyltransferase converts LPA into phosphatidic acid (1,2-diacyl-sn-glycerol 3-phosphate) by esterifying an acyl-group to the sn-2 position of the glycerol backbone. Next, magnesium-dependent phosphatidate phosphatase catalyzes the conversion of phosphatidic acid into diacylglycerol. Last, the enzyme diacylglycerol O-acyltransferase synthesizes triacylglycerol from diacylglycerol and a fatty acyl-CoA.

Reactions among these elements
1. Dihydroxyacetone phosphate + NADH => Glycerol 3-phosphate + NAD; catalysed by Glycerol-3-phosphate dehydrogenase [NAD(+)], cytoplasmic (GPD1)
2. Erucoyl-CoA + Glycerol 3-phosphate => Coenzyme A + LysoPA(22:1(13Z)/0:0); catalysed by Glycerol-3-phosphate acyltransferase (GNPAT)
3. LysoPA(22:1(13Z)/0:0) + Palmitoleyl-CoA => Coenzyme A + PA(22:1(13Z)/16:1(9Z)); catalysed by 1-Acyl-sn-glycerol-3-phosphate acyltransferase
4. PA(22:1(13Z)/16:1(9Z)) + Water => DG(22:1(13Z)/16:1(9Z)/0:0) + Phosphate; catalysed by Phosphatidate phosphatase
5. DG(22:1(13Z)/16:1(9Z)/0:0) + Eicosatetraenoyl-CoA => TG(22:1(13Z)/16:1(9Z)/20:4(8Z,11Z,14Z,17Z)) + Coenzyme A; catalysed by Diacylglycerol O-acyltransferase

Proteins
Glycerol-3-phosphate dehydrogenase [NAD(+)], cytoplasmic (GPD1, Q5EA88)

Metabolites
Coenzyme A; DG(22:1(13Z)/16:1(9Z)/0:0); Dihydroxyacetone phosphate; Eicosatetraenoyl-CoA; Erucoyl-CoA; Glycerol 3-phosphate; Hydrogen Ion; LysoPA(22:1(13Z)/0:0); NAD; NADH; PA(22:1(13Z)/16:1(9Z)); Palmitoleyl-CoA; Phosphate; TG(22:1(13Z)/16:1(9Z)/20:4(8Z,11Z,14Z,17Z)); Water